DielModel_Pipeline (LucianaMartins26/DielModels): Reactions with no subsystem (part 9 of 15)
Organism: Arabidopsis thaliana
2917 reactions and 1378 genes.

1475. ribulose bisphosphate carboxylase small chain 1A / RuBisCO small subunit 1A (RBCS-1A) (ATS1A)
   D-Ribulose 1,5-bisphosphate Night + Oxygen_p Night -> 2-Phosphoglycolate Night + 3-Phospho-D-glycerate_p Night  (plastid Night)

1476. phosphoglycolate phosphatase
   2-Phosphoglycolate Night + H2O_p Night -> Glycolate_p Night + Orthophosphate_p Night  (plastid Night)

1477. ribulose-phosphate 3-epimerase, cytosolic, putative / pentose-5-phosphate 3-epimerase, putative
   D-Ribulose 5-phosphate Night <-> D-Xylulose 5-phosphate Night  (plastid Night)

1478. transketolase, putative
   D-Sedoheptulose 7-phosphate Night + (2R)-2-Hydroxy-3-(phosphonooxy)-propanal_p Night <-> D-Ribose 5-phosphate Night + D-Xylulose 5-phosphate Night  (plastid Night)

1479. transketolase, putative
   (2R)-2-Hydroxy-3-(phosphonooxy)-propanal_p Night + beta-D-Fructose 6-phosphate Night <-> D-Erythrose 4-phosphate Night + D-Xylulose 5-phosphate Night  (plastid Night)

1480. Sedoheptulose-7-phosphate:D-glyceraldehyde-3-phosphate glyceronetransferase
   D-Sedoheptulose 7-phosphate Night + (2R)-2-Hydroxy-3-(phosphonooxy)-propanal_p Night <-> D-Erythrose 4-phosphate Night + beta-D-Fructose 6-phosphate Night  (plastid Night)

1481. fructose-bisphosphate aldolase, putative
   D-Erythrose 4-phosphate Night + Glycerone phosphate_p Night -> Sedoheptulose 1,7-bisphosphate Night  (plastid Night)

1482. glucose-6-phosphate isomerase, putative
   alpha-D-Glucose 6-phosphate_p Night <-> beta-D-Fructose 6-phosphate Night  (plastid Night)

1483. ATP:D-fructose-6-phosphate 1-phosphotransferase
   ATP_p Night + beta-D-Fructose 6-phosphate Night -> ADP_p Night + beta-D-Fructose 1,6-bisphosphate Night  (plastid Night)

1484. fructose-bisphosphate aldolase, putative
   beta-D-Fructose 1,6-bisphosphate Night <-> Glycerone phosphate_p Night + (2R)-2-Hydroxy-3-(phosphonooxy)-propanal_p Night  (plastid Night)

1485. triosephosphate isomerase, chloroplast, putative
   (2R)-2-Hydroxy-3-(phosphonooxy)-propanal_p Night <-> Glycerone phosphate_p Night  (plastid Night)

1486. fructose-bisphosphate aldolase, putative
   Glycerone phosphate_p Night + (2R)-2-Hydroxy-3-(phosphonooxy)-propanal_p Night -> D-Fructose 1,6-bisphosphate Night  (plastid Night)

1487. fructose-1,6-bisphosphatase, putative / D-fructose-1,6-bisphosphate 1-phosphohydrolase, putative / FBPase, putative
   H2O_p Night + beta-D-Fructose 1,6-bisphosphate Night -> Orthophosphate_p Night + beta-D-Fructose 6-phosphate Night  (plastid Night)

1488. alpha-D-Glucose 6-phosphate phosphohydrolase
   H2O_p Night + alpha-D-Glucose 6-phosphate_p Night -> Orthophosphate_p Night + alpha-D-Glucose_p Night  (plastid Night)

1489. fatty-acid synthase
   (R)-3-Hydroxyhexanoyl-[acp] Night <-> H2O_p Night + trans-Hex-2-enoyl-[acp] Night  (plastid Night)

1490. fatty-acid synthase
   (3R)-3-Hydroxyoctanoyl-[acyl-carrier protein] Night <-> H2O_p Night + trans-Oct-2-enoyl-[acp] Night  (plastid Night)

1491. fatty-acid synthase
   (3R)-3-Hydroxydecanoyl-[acyl-carrier protein] Night <-> H2O_p Night + trans-Dec-2-enoyl-[acp] Night  (plastid Night)

1492. fatty-acid synthase
   (R)-3-Hydroxydodecanoyl-[acp] Night <-> H2O_p Night + trans-Dodec-2-enoyl-[acp] Night  (plastid Night)

1493. fatty-acid synthase
   (3R)-3-Hydroxytetradecanoyl-[acyl-carrier protein] Night <-> H2O_p Night + trans-Tetradec-2-enoyl-[acp] Night  (plastid Night)

1494. fatty-acid synthase
   (3R)-3-Hydroxypalmitoyl-[acyl-carrier protein] Night <-> H2O_p Night + trans-Hexadec-2-enoyl-[acp] Night  (plastid Night)

1495. Oleoyl-[acyl-carrier-protein] hydrolase
   H2O_p Night + Hexadecanoyl-[acp] Night <-> Hexadecanoic acid_p Night  (plastid Night)

1496. enoyl-[acyl-carrier protein] reductase [NADH], chloroplast, putative / NADH-dependent enoyl-ACP reductase, putative
   Hexadecanoyl-[acp] Night + NAD+ Night <-> trans-Hexadec-2-enoyl-[acp] Night + NADH Night  (plastid Night)

1497. enoyl-[acyl-carrier protein] reductase [NADH], chloroplast, putative / NADH-dependent enoyl-ACP reductase, putative
   Dodecanoyl-[acyl-carrier protein] Night + NAD+ Night <-> trans-Dodec-2-enoyl-[acp] Night + NADH Night  (plastid Night)

1498. enoyl-[acyl-carrier protein] reductase [NADH], chloroplast, putative / NADH-dependent enoyl-ACP reductase, putative
   Hexanoyl-[acp] Night + NAD+ Night <-> trans-Hex-2-enoyl-[acp] Night + NADH Night  (plastid Night)

1499. enoyl-[acyl-carrier protein] reductase [NADH], chloroplast, putative / NADH-dependent enoyl-ACP reductase, putative
   Octanoyl-[acp] Night + NAD+ Night <-> trans-Oct-2-enoyl-[acp] Night + NADH Night  (plastid Night)

1500. enoyl-[acyl-carrier protein] reductase [NADH], chloroplast, putative / NADH-dependent enoyl-ACP reductase, putative
   Decanoyl-[acp] Night + NAD+ Night <-> trans-Dec-2-enoyl-[acp] Night + NADH Night  (plastid Night)

1501. enoyl-[acyl-carrier protein] reductase [NADH], chloroplast, putative / NADH-dependent enoyl-ACP reductase, putative
   Tetradecanoyl-[acp] Night + NAD+ Night <-> trans-Tetradec-2-enoyl-[acp] Night + NADH Night  (plastid Night)

1502. Ferredoxin:NAD oxidoreductase
   NAD+ Night + Reduced ferredoxin Night -> H+_p Night + NADH Night + Oxidized ferredoxin Night  (plastid Night) Closed in the default model.

1503. expressed protein
   Malonyl-CoA Night <-> Malonyl-[acyl-carrier protein] Night + CoA Night  (plastid Night)

1504. 3-oxoacyl-[acyl-carrier-protein] synthase III, chloroplast / beta-ketoacyl-ACP synthase III / 3-ketoacyl-acyl carrier protein synthase III (KAS III)
   Dodecanoyl-[acyl-carrier protein] Night + Malonyl-[acyl-carrier protein] Night -> 3-Oxotetradecanoyl-[acp] Night + CO2_p Night  (plastid Night)

1505. 3-oxoacyl-[acyl-carrier-protein] synthase III, chloroplast / beta-ketoacyl-ACP synthase III / 3-ketoacyl-acyl carrier protein synthase III (KAS III)
   Butyryl-[acp] Night + Malonyl-[acyl-carrier protein] Night -> 3-Oxohexanoyl-[acp] Night + CO2_p Night  (plastid Night)

1506. 3-oxoacyl-[acyl-carrier-protein] synthase III, chloroplast / beta-ketoacyl-ACP synthase III / 3-ketoacyl-acyl carrier protein synthase III (KAS III)
   Hexanoyl-[acp] Night + Malonyl-[acyl-carrier protein] Night -> 3-Oxooctanoyl-[acp] Night + CO2_p Night  (plastid Night)

1507. 3-oxoacyl-[acyl-carrier-protein] synthase III, chloroplast / beta-ketoacyl-ACP synthase III / 3-ketoacyl-acyl carrier protein synthase III (KAS III)
   Malonyl-[acyl-carrier protein] Night + Octanoyl-[acp] Night -> 3-Oxodecanoyl-[acp] Night + CO2_p Night  (plastid Night)

1508. 3-oxoacyl-[acyl-carrier-protein] synthase III, chloroplast / beta-ketoacyl-ACP synthase III / 3-ketoacyl-acyl carrier protein synthase III (KAS III)
   Decanoyl-[acp] Night + Malonyl-[acyl-carrier protein] Night -> 3-Oxododecanoyl-[acp] Night + CO2_p Night  (plastid Night)

1509. 3-oxoacyl-[acyl-carrier-protein] synthase III, chloroplast / beta-ketoacyl-ACP synthase III / 3-ketoacyl-acyl carrier protein synthase III (KAS III)
   Malonyl-[acyl-carrier protein] Night + Tetradecanoyl-[acp] Night -> 3-Oxohexadecanoyl-[acp] Night + CO2_p Night  (plastid Night)

1510. 1,4-alpha-glucan branching enzyme / starch branching enzyme class II (SBE2-1)
   2 Amylose Night -> Starch_p Night  (plastid Night)

1511. alpha-amylase, AMY3, putative / 1,4-alpha-D-glucan glucanohydrolase, putative
   Starch_p Night -> Dextrin Night  (plastid Night)

1512. [matodextrin has been excluded, C unbalanced]beta-amylase (BMY1) / 1,4-alpha-D-glucan maltohydrolase
   Starch_p Night -> Maltose_p Night  (plastid Night)

1513. glycosyl hydrolase family 77 (4-alpha-glucanotransferase); DPE1, chloroplastic
   Maltose_p Night -> Glucose Night + Amylose Night  (plastid Night)

1514. phosphoglucomutase, cytoplasmic, putative / glucose phosphomutase, putative
   D-Glucose 1-phosphate Night <-> alpha-D-Glucose 6-phosphate_p Night  (plastid Night)

1515. glucose-6-phosphate isomerase, putative
   alpha-D-Glucose 6-phosphate_p Night <-> beta-D-Glucose 6-phosphate Night  (plastid Night)

1516. glucose-6-phosphate 1-dehydrogenase, putative / G6PD, putative
   beta-D-Glucose 6-phosphate Night + NADP+ Night -> D-Glucono-1,5-lactone 6-phosphate Night + H+_p Night + NADPH Night  (plastid Night)

1517. 2,3-biphosphoglycerate-independent phosphoglycerate mutase family protein / phosphoglyceromutase family protein
   2-Hydroxyethylenedicarboxylate Night -> CO2_c Night + Pyruvate_c Night  (cytosol Night)

1518. carbonic anhydrase 1, chloroplast / carbonate dehydratase 1 (CA1)
   CO2_c Night + H2O_c Night -> HCO3- Night + H+_c Night  (cytosol Night)

1519. carbamoyl-phosphate synthase family protein
   2 ATP_c Night + H2O_c Night + HCO3- Night + L-Glutamine_c Night -> Carbamoyl phosphate Night + 2 ADP_c Night + L-Glutamate_c Night + Orthophosphate_c Night  (cytosol Night)

1520. adenylate kinase -related protein
   AMP_c Night + ATP_c Night <-> 2 ADP_c Night  (cytosol Night)

1521. nucleoside diphosphate kinase 1 (NDK1)
   UDP Night + ATP_c Night <-> ADP_c Night + UTP_c Night  (cytosol Night)

1522. adenosine kinase 1 (ADK1) / adenosine 5'-phosphotransferase 1
   ATP_c Night + Adenosine Night <-> ADP_c Night + AMP_c Night  (cytosol Night)

1523. pyruvate kinase, putative
   ADP_c Night + Phosphoenolpyruvate_c Night -> ATP_c Night + Pyruvate_c Night  (cytosol Night)

1524. BIO_L_Night
   0.04 4-Coumaryl alcohol_biomass Night [biomass Night] + 0.0029 ATP_biomass Night [biomass Night] + 30 ATP_c Night [cytosol Night] + 0.0033 CTP_biomass Night [biomass Night] + 0.305 Cellulose_biomass Night [biomass Night] + 0.048 Coniferyl alcohol_biomass Night [biomass Night] + 0.282 D-Xylose_biomass Night [biomass Night] + 0.0039 GTP_biomass Night [biomass Night] + 0.053 Glucose_biomass Night [biomass Night] + 0.14 Glycine_biomass Night [biomass Night] + 0.026 Hexadecanoic acid_biomass Night [biomass Night] + 0.107 L-Alanine_biomass Night [biomass Night] + 0.39 L-Asparagine_biomass Night [biomass Night] + 0.162 L-Aspartate_biomass Night [biomass Night] + 0.024 L-Cysteine_biomass Night [biomass Night] + 0.39 L-Glutamate_biomass Night [biomass Night] + 0.35 L-Glutamine_biomass Night [biomass Night] + 0.06 L-Isoleucine_biomass Night [biomass Night] + 0.14 L-Leucine_biomass Night [biomass Night] + 0.001 L-Lysine_biomass Night [biomass Night] + 0.002 L-Methionine_biomass Night [biomass Night] + 0.08 L-Phenylalanine_biomass Night [biomass Night] + 0.01 L-Proline_biomass Night [biomass Night] + 0.21 L-Serine_biomass Night [biomass Night] + 0.086 L-Threonine_biomass Night [biomass Night] + 0.04 L-Tryptophan_biomass Night [biomass Night] + 0.03 L-Tyrosine_biomass Night [biomass Night] + 0.1 L-Valine_biomass Night [biomass Night] + 0.056 Sinapyl alcohol_biomass Night [biomass Night] + 0.265 Starch_biomass Night [biomass Night] + 0.096 Sucrose_biomass Night [biomass Night] + 0.0029 UTP_biomass Night [biomass Night] + 0.053 beta-D-Fructose_biomass Night [biomass Night] + 0.0027 dATP_biomass Night [biomass Night] + 0.0019 dCTP_biomass Night [biomass Night] + 0.0017 dGTP_biomass Night [biomass Night] + 0.0028 dTTP_biomass Night [biomass Night] -> 30 ADP_c Night [cytosol Night] + 30 Orthophosphate_c Night [cytosol Night]

1525. glutamine synthetase, putative, cytosolic
   ATP_c Night + L-Glutamate_c Night + NH3_c Night <-> ADP_c Night + L-Glutamine_c Night + Orthophosphate_c Night  (cytosol Night)

1526. nucleoside diphosphate kinase 1 (NDK1)
   GDP Night + ATP_c Night <-> ADP_c Night + GTP_c Night  (cytosol Night)

1527. guanylate kinase, putative
   GMP Night + ATP_c Night <-> ADP_c Night + GDP Night  (cytosol Night)

1528. bifunctional aspartate kinase/homoserine dehydrogenase / AK-HSDH
   ATP_c Night + L-Aspartate_c Night <-> 4-Phospho-L-aspartate Night + ADP_c Night  (cytosol Night)

1529. semialdehyde dehydrogenase family protein
   L-Aspartate 4-semialdehyde Night + NADP+ Night + Orthophosphate_c Night <-> 4-Phospho-L-aspartate Night + H+_c Night + NADPH Night  (cytosol Night)

1530. monodehydroascorbate reductase, putative (mitochondrial)
   NAD+ Night + 2 Ascorbate_c Night <-> NADH Night + H+_c Night + 2 Monodehydroascorbate_c Night  (cytosol Night)

1531. NADH-cytochrome b5 reductase
   2 Ferricytochrome b5 Night + H+_c Night + NADH Night -> 2 Ferrocytochrome b5 Night + NAD+ Night  (cytosol Night)

1532. malate oxidoreductase, putative
   NAD+ Night + (S)-Malate_c Night -> CO2_c Night + NADH Night + Pyruvate_c Night  (cytosol Night)

1533. phosphoenolpyruvate carboxylase, putative / PEP carboxylase, putative (PPC1)
   Orthophosphate_c Night + Oxaloacetate_c Night <-> CO2_c Night + H2O_c Night + Phosphoenolpyruvate_c Night  (cytosol Night)

1534. beta-ureidopropionase
   3-Ureidopropionate Night + H2O_c Night <-> CO2_c Night + NH3_c Night + beta-Alanine Night  (cytosol Night)

1535. aminomethyltransferase, putative
   Glycine_c Night + NAD+ Night + Tetrahydrofolate Night <-> 5,10-Methylenetetrahydrofolate Night + CO2_c Night + H+_c Night + NADH Night + NH3_c Night  (cytosol Night)

1536. glycine hydroxymethyltransferase, putative / serine hydroxymethyltransferase, putative / serine/threonine aldolase, putative
   5,10-Methylenetetrahydrofolate Night + Glycine_c Night + H2O_c Night -> L-Serine_c Night + Tetrahydrofolate Night  (cytosol Night) Closed in the default model.

1537. serine O-acetyltransferase, putative
   Acetyl-CoA Night + L-Serine_c Night -> O-Acetyl-L-serine Night + CoA_c Night  (cytosol Night)

1538. acetyl-CoA synthetase (acetate-CoA ligase), putative
   Acetyl adenylate Night + CoA_c Night <-> AMP_c Night + Acetyl-CoA Night  (cytosol Night)

1539. AMP deaminase, putative / myoadenylate deaminase, putative
   AMP_c Night + H2O_c Night -> IMP Night + NH3_c Night  (cytosol Night)

1540. acid phosphatase survival protein SurE, putative
   H2O_c Night + IMP Night -> Inosine Night + Orthophosphate_c Night  (cytosol Night)

1541. inosine:orthophosphate ribosyltransferase
   Inosine Night + Orthophosphate_c Night <-> Hypoxanthine Night + alpha-D-Ribose 1-phosphate Night  (cytosol Night)

1542. phosphoribosyltransferase family protein
   IMP Night + Pyrophosphate_c Night <-> Hypoxanthine Night + 5-Phospho-alpha-D-ribose 1-diphosphate Night  (cytosol Night)

1543. adenine phosphoribosyltransferase 1 (APT1)
   AMP_c Night + Pyrophosphate_c Night <-> 5-Phospho-alpha-D-ribose 1-diphosphate Night + Adenine Night  (cytosol Night)

1544. uracil phosphoribosyltransferase, putative / UMP pyrophosphorylase, putative / UPRTase, putative
   Pyrophosphate_c Night + UMP Night <-> Uracil Night + 5-Phospho-alpha-D-ribose 1-diphosphate Night  (cytosol Night)

1545. ribose-phosphate pyrophosphokinase 2 / phosphoribosyl diphosphate synthetase 2 (PRS2)
   D-Ribose 5-phosphate Night + ATP_c Night <-> 5-Phospho-alpha-D-ribose 1-diphosphate Night + AMP_c Night  (cytosol Night)

1546. amidophosphoribosyltransferase / glutamine phosphoribosylpyrophosphate amidotransferase / phosphoribosyldiphosphate 5-amidotransferase
   5-Phospho-alpha-D-ribose 1-diphosphate Night + H2O_c Night + L-Glutamine_c Night -> 5-Phosphoribosylamine Night + L-Glutamate_c Night + Pyrophosphate_c Night  (cytosol Night)

1547. phosphoribosylamine--glycine ligase (PUR2)
   5-Phosphoribosylamine Night + ATP_c Night + Glycine_c Night -> 5'-Phosphoribosylglycinamide Night + ADP_c Night + Orthophosphate_c Night  (cytosol Night)

1548. phosphoribosylglycinamide formyltransferase
   5'-Phosphoribosylglycinamide Night + 5,10-Methenyltetrahydrofolate Night + H2O_c Night <-> 5'-Phosphoribosyl-N-formylglycinamide Night + Tetrahydrofolate Night  (cytosol Night)

1549. AIR synthase-related family protein
   5'-Phosphoribosyl-N-formylglycinamide Night + ATP_c Night + H2O_c Night + L-Glutamine_c Night -> 2-(Formamido)-N1-(5'-phosphoribosyl)acetamidine Night + ADP_c Night + L-Glutamate_c Night + Orthophosphate_c Night  (cytosol Night)

1550. phosphoribosylformylglycinamidine cyclo-ligase, chloroplast / phosphoribosyl-aminoimidazole synthetase / AIR synthase (PUR5)
   2-(Formamido)-N1-(5'-phosphoribosyl)acetamidine Night + ATP_c Night -> ADP_c Night + Aminoimidazole ribotide Night + Orthophosphate_c Night  (cytosol Night)

1551. Adenylyl sulfate kinase 1 (AKN1)
   ATP_c Night + Adenylyl sulfate Night <-> 3'-Phosphoadenylyl sulfate Night + ADP_c Night  (cytosol Night)

1552. 3(2),5-bisphosphate nucleotidase
   3'-Phosphoadenylyl sulfate Night + H2O_c Night -> Adenylyl sulfate Night + Orthophosphate_c Night  (cytosol Night)

1553. R01618_c_Night
   ATP_c Night + Adenylyl sulfate Night -> P1,P4-Bis(5'-adenosyl) tetraphosphate Night + Sulfate_c Night  (cytosol Night)

1554. P1,P4-Bis(5'-nucleosyl)-tetraphosphate nucleotidohydrolase
   P1,P4-Bis(5'-adenosyl) tetraphosphate Night + H2O_c Night -> AMP_c Night + ATP_c Night  (cytosol Night)

1555. acid phosphatase survival protein SurE, putative
   AMP_c Night + H2O_c Night -> Adenosine Night + Orthophosphate_c Night  (cytosol Night)

1556. adenosine/AMP deaminase family protein
   Adenosine Night + H2O_c Night -> Inosine Night + NH3_c Night  (cytosol Night)

1557. ATP:inosine 5'-phosphotransferase
   ATP_c Night + Inosine Night <-> ADP_c Night + IMP Night  (cytosol Night)

1558. nucleoside diphosphate kinase 1 (NDK1)
   CDP Night + ATP_c Night <-> ADP_c Night + CTP_c Night  (cytosol Night)

1559. nucleoside diphosphate kinase 1 (NDK1)
   IDP Night + ATP_c Night <-> ITP Night + ADP_c Night  (cytosol Night)

1560. folylpolyglutamate synthase (fpgs2)
   ATP_c Night + L-Glutamate_c Night + Tetrahydrofolate Night <-> Tetrahydrofolyl-[Glu](2) Night + ADP_c Night + Orthophosphate_c Night  (cytosol Night)

1561. formate--tetrahydrofolate ligase / 10-formyltetrahydrofolate synthetase (THFS)
   ATP_c Night + Formate Night + Tetrahydrofolate Night <-> 10-Formyltetrahydrofolate Night + ADP_c Night + Orthophosphate_c Night  (cytosol Night)

1562. formyltetrahydrofolate deformylase, putative
   10-Formyltetrahydrofolate Night + H2O_c Night -> Formate Night + Tetrahydrofolate Night  (cytosol Night)

1563. aminomethyltransferase, putative
   S-Aminomethyldihydrolipoylprotein Night + Tetrahydrofolate Night <-> 5,10-Methylenetetrahydrofolate Night + Dihydrolipoylprotein Night + NH3_c Night  (cytosol Night)

1564. tetrahydrofolate dehydrogenase/cyclohydrolase, putative
   5,10-Methylenetetrahydrofolate Night + NADP+ Night <-> 5,10-Methenyltetrahydrofolate Night + H+_c Night + NADPH Night  (cytosol Night)

1565. formate--tetrahydrofolate ligase / 10-formyltetrahydrofolate synthetase (THFS)
   5,10-Methenyltetrahydrofolate Night + H2O_c Night <-> 10-Formyltetrahydrofolate Night + H+_c Night  (cytosol Night)

1566. formyltransferase, putative
   10-Formyltetrahydrofolate Night + L-Methionyl-tRNA(Met)_c Night -> N-Formylmethionyl-tRNA Night + Tetrahydrofolate Night  (cytosol Night)

1567. 10-Formyltetrahydrofolate:5'-phosphoribosyl-5-amino-4-imidazolecarboxamide formyltransferase
   10-Formyltetrahydrofolate Night + 1-(5'-Phosphoribosyl)-5-amino-4-imidazolecarboxamide Night -> 1-(5'-Phosphoribosyl)-5-formamido-4-imidazolecarboxamide Night + Tetrahydrofolate Night  (cytosol Night)

1568. IMP 1,2-hydrolase (decyclizing)
   H2O_c Night + IMP Night <-> 1-(5'-Phosphoribosyl)-5-formamido-4-imidazolecarboxamide Night  (cytosol Night)

1569. glutamate synthase [NADH], chloroplast, putative
   NADPH Night + 2-Oxoglutarate_c Night + H+_c Night + L-Glutamine_c Night -> NADP+ Night + 2 L-Glutamate_c Night  (cytosol Night) Closed in the default model.

1570. delta 1-pyrroline-5-carboxylate synthetase A / P5CS A (P5CS1)
   ATP_c Night + L-Glutamate_c Night -> L-Glutamyl 5-phosphate Night + ADP_c Night  (cytosol Night)

1571. pfkB-type carbohydrate kinase family protein
   D-Ribose Night + ATP_c Night <-> ADP_c Night + D-Ribose 5-phosphate Night  (cytosol Night)

1572. galactokinase (GAL1)
   D-Galactose Night + ATP_c Night <-> ADP_c Night + alpha-D-Galactose 1-phosphate Night  (cytosol Night)

1573. nucleoside diphosphate kinase 1 (NDK1)
   dADP Night + ATP_c Night <-> ADP_c Night + dATP_c Night  (cytosol Night)

1574. putative ceramide kinase
   Ceramide 1-phosphate Night + ADP_c Night -> N-Acylsphingosine Night + ATP_c Night  (cytosol Night)

1575. apyrase (APY1)
   ATP_c Night + H2O_c Night -> ADP_c Night + Orthophosphate_c Night  (cytosol Night)

1576. phosphoglycerate kinase, putative
   3-Phospho-D-glycerate_c Night + ATP_c Night <-> 3-Phospho-D-glyceroyl phosphate Night + ADP_c Night  (cytosol Night)

1577. glyceraldehyde 3-phosphate dehydrogenase, chloroplast, putative / NADP-dependent glyceraldehydephosphate dehydrogenase, putative
   NAD+ Night + Orthophosphate_c Night + (2R)-2-Hydroxy-3-(phosphonooxy)-propanal_c Night <-> 3-Phospho-D-glyceroyl phosphate Night + H+_c Night + NADH Night  (cytosol Night)

1578. glutathione reductase, putative
   2 Glutathione Night + NADP+ Night <-> Oxidized glutathione Night + H+_c Night + NADPH Night  (cytosol Night)

1579. malate dehydrogenase, cytosolic, putative
   NAD+ Night + (S)-Malate_c Night <-> H+_c Night + NADH Night + Oxaloacetate_c Night  (cytosol Night)

1580. alcohol dehydrogenase, putative
   Primary alcohol Night + NAD+ Night <-> Aldehyde Night + H+_c Night + NADH Night  (cytosol Night)

1581. L-lactate dehydrogenase, putative
   (S)-Lactate Night + NAD+ Night <-> H+_c Night + NADH Night + Pyruvate_c Night  (cytosol Night)

1582. aldehyde dehydrogenase, mitochondrial (ALDH3)
   Acetaldehyde Night + H2O_c Night + NAD+ Night <-> Acetate_c Night + H+_c Night + NADH Night  (cytosol Night)

1583. cystathionine gamma-synthase, chloroplast / O-succinylhomoserine (Thiol)-lyase (CGS)
   Thiosulfate Night + H+_c Night + O-Acetyl-L-homoserine Night + Thioredoxin Night <-> Acetate_c Night + L-Homocysteine Night + Oxidized thioredoxin Night + Sulfite Night  (cytosol Night)

1584. cystathionine gamma-synthase, chloroplast / O-succinylhomoserine (Thiol)-lyase (CGS)
   L-Cysteine Night + O-Acetyl-L-homoserine Night <-> Acetate_c Night + L-Cystathionine Night  (cytosol Night)

1585. cystathionine beta-lyase, chloroplast / beta-cystathionase / cysteine lyase (CBL)
   L-Cystathionine Night + H2O_c Night -> L-Homocysteine Night + NH3_c Night + Pyruvate_c Night  (cytosol Night)

1586. homocysteine S-methyltransferase 3 (HMT-3)
   L-Homocysteine Night + S-Adenosyl-L-methionine Night -> L-Methionine Night + S-Adenosyl-L-homocysteine Night  (cytosol Night)

1587. S-adenosylmethionine synthetase 1 (SAM1)
   L-Methionine Night + ATP_c Night + H2O_c Night -> S-Adenosyl-L-methionine Night + Orthophosphate_c Night + Pyrophosphate_c Night  (cytosol Night)

1588. GDP-mannose pyrophosphorylase (GMP1)
   D-Mannose 1-phosphate Night + GDP Night <-> GDP-mannose Night + Orthophosphate_c Night  (cytosol Night)

1589. xyloglucan fucosyltransferase, putative (FUT7)
   GDP-mannose Night -> Mannan Night + GDP Night  (cytosol Night)

1590. GDP-D-mannose-4,6-dehydratase (MUR1)
   GDP-mannose Night -> GDP-4-dehydro-6-deoxy-D-mannose Night + H2O_c Night  (cytosol Night)

1591. GDP-4-keto-6-deoxy-D-mannose-3,5-epimerase-4-reductase, putative
   GDP-4-dehydro-6-deoxy-D-mannose Night + H+_c Night + NADPH Night -> GDP-L-fucose Night + NADP+ Night  (cytosol Night)

1592. galactoside 2-alpha-L-fucosyltransferase / xyloglucan alpha-(1,2)-fucosyltransferase (FUT1) (FT1)
   Galactosylgloboside Night + GDP-L-fucose Night <-> Globo-H Night + GDP Night  (cytosol Night)

1593. galactoside 2-alpha-L-fucosyltransferase / xyloglucan alpha-(1,2)-fucosyltransferase (FUT1) (FT1)
   Paragloboside Night + GDP-L-fucose Night <-> IV2Fuc-nLc4Cer Night + GDP Night  (cytosol Night)

1594. galactoside 2-alpha-L-fucosyltransferase / xyloglucan alpha-(1,2)-fucosyltransferase (FUT1) (FT1)
   nLc5Cer Night + GDP-L-fucose Night <-> Type II B antigen Night + GDP Night  (cytosol Night)

1595. galactoside 2-alpha-L-fucosyltransferase / xyloglucan alpha-(1,2)-fucosyltransferase (FUT1) (FT1)
   G00057 Night + GDP-L-fucose Night <-> Type IIIH glycolipid Night + GDP Night  (cytosol Night)

1596. galactoside 2-alpha-L-fucosyltransferase / xyloglucan alpha-(1,2)-fucosyltransferase (FUT1) (FT1)
   nLc6Cer Night + GDP-L-fucose Night <-> VI2Fuc-nLc6 Night + GDP Night  (cytosol Night)

1597. galactoside 2-alpha-L-fucosyltransferase / xyloglucan alpha-(1,2)-fucosyltransferase (FUT1) (FT1)
   G00073 Night + GDP-L-fucose Night <-> G00074 Night + GDP Night  (cytosol Night)

1598. galactoside 2-alpha-L-fucosyltransferase / xyloglucan alpha-(1,2)-fucosyltransferase (FUT1) (FT1)
   iso-nLc8Cer Night + GDP-L-fucose Night <-> Monofucosyllactoisooctaosylceramide Night + GDP Night  (cytosol Night)

1599. galactoside 2-alpha-L-fucosyltransferase / xyloglucan alpha-(1,2)-fucosyltransferase (FUT1) (FT1)
   GDP-L-fucose Night + Monofucosyllactoisooctaosylceramide Night <-> G00079 Night + GDP Night  (cytosol Night)

1600. galactoside 2-alpha-L-fucosyltransferase / xyloglucan alpha-(1,2)-fucosyltransferase (FUT1) (FT1)
   Lc4Cer Night + GDP-L-fucose Night <-> IV2Fuc-Lc4Cer Night + GDP Night  (cytosol Night)

1601. galactoside 2-alpha-L-fucosyltransferase / xyloglucan alpha-(1,2)-fucosyltransferase (FUT1) (FT1)
   G00038 Night + GDP-L-fucose Night -> Type IB glycolipid Night + GDP Night  (cytosol Night)

1602. 6-phosphogluconate dehydrogenase family protein
   6-Phospho-D-gluconate Night + NADP+ Night -> CO2_c Night + D-Ribulose 5-phosphate Night + H+_c Night + NADPH Night  (cytosol Night)

1603. prephenate dehydratase family protein
   Prephenate Night <-> CO2_c Night + H2O_c Night + Phenylpyruvate Night  (cytosol Night)

1604. dethiobiotin synthetase
   7,8-Diaminononanoate Night + ATP_c Night + CO2_c Night -> ADP_c Night + Dethiobiotin Night + Orthophosphate_c Night  (cytosol Night)

1605. adenylate kinase -related protein
   dAMP Night + ATP_c Night <-> ADP_c Night + dADP Night  (cytosol Night)

1606. nucleoside diphosphate kinase 1 (NDK1)
   dGDP Night + ATP_c Night <-> ADP_c Night + dGTP_c Night  (cytosol Night)

1607. ribonucleoside-diphosphate reductase small chain, putative / ribonucleotide reductase, putative
   ADP_c Night + Thioredoxin Night -> H2O_c Night + Oxidized thioredoxin Night + dADP Night  (cytosol Night)

1608. glycosyl hydrolase family protein 37 / trehalase, putative
   alpha,alpha-Trehalose Night + H2O_c Night -> 2 D-Glucose Night  (cytosol Night)

1609. glycosyl hydrolase family 20 protein
   Chitobiose Night + H2O_c Night -> 2 N-Acetyl-D-glucosamine Night  (cytosol Night)

1610. glycosyl hydrolase family 3 protein
   Cellobiose Night + H2O_c Night -> 2 beta-D-Glucose Night  (cytosol Night)

1611. hexokinase, putative
   ATP_c Night + beta-D-Glucose Night -> beta-D-Glucose 6-phosphate Night + ADP_c Night  (cytosol Night)

1612. guanylate kinase, putative
   ATP_c Night + dGMP Night <-> ADP_c Night + dGDP Night  (cytosol Night)

1613. nucleoside diphosphate kinase 1 (NDK1)
   dTDP Night + ATP_c Night <-> ADP_c Night + dTTP_c Night  (cytosol Night)

1614. thymidylate kinase - like protein
   ATP_c Night + dTMP Night <-> ADP_c Night + dTDP Night  (cytosol Night)

1615. thymidylate kinase - like protein
   ATP_c Night + dUMP Night <-> ADP_c Night + dUDP Night  (cytosol Night)

1616. nucleoside diphosphate kinase 1 (NDK1)
   ATP_c Night + dCDP Night <-> ADP_c Night + dCTP_c Night  (cytosol Night)

1617. nucleoside diphosphate kinase 1 (NDK1)
   ATP_c Night + dUDP Night <-> ADP_c Night + dUTP Night  (cytosol Night)

1618. pfkB-type carbohydrate kinase family protein
   2-Deoxy-D-ribose 5-phosphate Night + ADP_c Night <-> Deoxyribose Night + ATP_c Night  (cytosol Night)

1619. dephospho-CoA kinase family
   Dephospho-CoA Night + ATP_c Night -> ADP_c Night + CoA_c Night  (cytosol Night)

1620. nucleoside diphosphate kinase 1 (NDK1)
   dIDP Night + ATP_c Night <-> dITP Night + ADP_c Night  (cytosol Night)

1621. folylpolyglutamate synthase (fpgs2)
   ATP_c Night + L-Glutamate_c Night <-> ADP_c Night + Orthophosphate_c Night  (cytosol Night)

1622. phosphoribosylamidoimidazole-succinocarboxamide synthase / SAICAR synthetase (PUR7)
   1-(5-Phospho-D-ribosyl)-5-amino-4-imidazolecarboxylate Night + ATP_c Night + L-Aspartate_c Night <-> 1-(5'-Phosphoribosyl)-5-amino-4-(N-succinocarboxamide)-imidazole Night + ADP_c Night + Orthophosphate_c Night  (cytosol Night)

1623. adenylosuccinate lyase, putative / adenylosuccinase, putative
   1-(5'-Phosphoribosyl)-5-amino-4-(N-succinocarboxamide)-imidazole Night <-> 1-(5'-Phosphoribosyl)-5-amino-4-imidazolecarboxamide Night + Fumarate Night  (cytosol Night)

1624. adenine phosphoribosyltransferase 1 (APT1)
   1-(5'-Phosphoribosyl)-5-amino-4-imidazolecarboxamide Night + Pyrophosphate_c Night <-> 5-Amino-4-imidazolecarboxyamide Night + 5-Phospho-alpha-D-ribose 1-diphosphate Night  (cytosol Night)

1625. anthranilate phosphoribosyltransferase
   N-(5-Phospho-D-ribosyl)anthranilate Night + Pyrophosphate_c Night <-> 5-Phospho-alpha-D-ribose 1-diphosphate Night + Anthranilate Night  (cytosol Night)

1626. adenine phosphoribosyltransferase 1 (APT1)
   GMP Night + Pyrophosphate_c Night <-> Guanine Night + 5-Phospho-alpha-D-ribose 1-diphosphate Night  (cytosol Night)

1627. uridine 5'-monophosphate synthase / UMP synthase (PYRE-F) (UMPS)
   Orotidine 5'-phosphate Night + Pyrophosphate_c Night <-> 5-Phospho-alpha-D-ribose 1-diphosphate Night + Orotate Night  (cytosol Night)

1628. phosphoribosyltransferase family protein
   Pyrophosphate_c Night + Xanthosine 5'-phosphate Night <-> 5-Phospho-alpha-D-ribose 1-diphosphate Night + Xanthine Night  (cytosol Night)

1629. quinolinate phosphoribosyl transferase family protein
   Pyridine-2,3-dicarboxylate Night + 5-Phospho-alpha-D-ribose 1-diphosphate Night -> CO2_c Night + Nicotinate D-ribonucleotide Night + Pyrophosphate_c Night  (cytosol Night)

1630. 2,3-biphosphoglycerate-independent phosphoglycerate mutase family protein / phosphoglyceromutase family protein
   3,4-Dihydroxy-trans-cinnamate Night <-> 3,4-Dihydroxystyrene Night + CO2_c Night  (cytosol Night)

1631. cyanate lyase family
   Cyanate Night + HCO3- Night + H+_c Night <-> Carbamate Night + CO2_c Night  (cytosol Night)

1632. 2,3-biphosphoglycerate-independent phosphoglycerate mutase family protein / phosphoglyceromutase family protein
   4-Guanidinobutanal Night + CO2_c Night <-> 2-Oxoarginine Night  (cytosol Night)

1633. phosphoribosylaminoimidazole carboxylase family protein / AIR carboxylase family protein
   1-(5-Phospho-D-ribosyl)-5-amino-4-imidazolecarboxylate Night <-> Aminoimidazole ribotide Night + CO2_c Night  (cytosol Night)

1634. thiamine biosynthesis family protein / thiC family protein
   Aminoimidazole ribotide Night -> 4-Amino-5-hydroxymethyl-2-methylpyrimidine Night  (cytosol Night)

1635. 2,3-biphosphoglycerate-independent phosphoglycerate mutase family protein / phosphoglyceromutase family protein
   (4R,5S)-4,5,6-Trihydroxy-2,3-dioxohexanoate Night + H2O_c Night <-> L-Xylonate Night + CO2_c Night  (cytosol Night)

1636. 2,3-biphosphoglycerate-independent phosphoglycerate mutase family protein / phosphoglyceromutase family protein
   H2O_c Night + (4R,5S)-4,5,6-Trihydroxy-2,3-dioxohexanoate Night <-> L-Lyxonate Night + CO2_c Night  (cytosol Night)

1637. UbiA prenyltransferase family protein
   1,4-Dihydroxy-2-naphthoate Night + all-trans-Octaprenyl diphosphate Night <-> 2-Demethylmenaquinone Night + CO2_c Night + Pyrophosphate_c Night  (cytosol Night)

1638. UbiE/COQ5 methyltransferase family protein
   2-Demethylmenaquinone Night + S-Adenosyl-L-methionine Night -> Menaquinone Night + S-Adenosyl-L-homocysteine Night  (cytosol Night)

1639. adenosylhomocysteinase, putative / S-adenosyl-L-homocysteine hydrolase, putative / AdoHcyase, putative
   S-Adenosyl-L-homocysteine Night + H2O_c Night -> L-Homocysteine Night + Adenosine Night  (cytosol Night)

1640. Adenosine ribohydrolase
   Adenosine Night + H2O_c Night -> Adenine Night + D-Ribose Night  (cytosol Night)

1641. Adenine aminohydrolase
   Adenine Night + H2O_c Night -> Hypoxanthine Night + NH3_c Night  (cytosol Night)

1642. xanthine dehydrogenase, putative
   H2O_c Night + Hypoxanthine Night + Oxygen_c Night -> H2O2 Night + Xanthine Night  (cytosol Night)

1643. peroxidase, putative
   Methanol Night + H2O2 Night -> Formaldehyde Night + 2 H2O_c Night  (cytosol Night)

1644. glycosyl hydrolase family 31, located in endomembrane system
   H2O_c Night + Maltose_c Night -> 2 alpha-D-Glucose_c Night  (cytosol Night)

1645. aldose 1-epimerase family protein
   alpha-D-Glucose_c Night <-> beta-D-Glucose Night  (cytosol Night)

1646. glycosyl hydrolase family 35 protein
   3-Ketolactose Night + H2O_c Night <-> 3-Keto-beta-D-galactose Night + beta-D-Glucose Night  (cytosol Night)

1647. hexokinase, putative
   ATP_c Night + alpha-D-Glucose_c Night -> ADP_c Night + alpha-D-Glucose 6-phosphate_c Night  (cytosol Night)

1648. Carbon-dioxide:ammonia ligase
   2 ATP_c Night + CO2_c Night + H2O_c Night + NH3_c Night <-> 2 ADP_c Night + Carbamoyl phosphate Night + Orthophosphate_c Night  (cytosol Night)

1649. ATP:choline phosphotransferase
   ATP_c Night + Choline Night <-> ADP_c Night + Choline phosphate Night  (cytosol Night)

1650. ATP:nucleoside-phosphate phosphotransferase
   ATP_c Night + UMP Night <-> ADP_c Night + UDP Night  (cytosol Night)

1651. uridine monophosphate kinase
   ATP_c Night + CMP Night <-> ADP_c Night + CDP Night  (cytosol Night)

1652. xylose isomerase family protein
   ATP_c Night + D-Xylulose Night <-> ADP_c Night + D-Xylulose 5-phosphate Night  (cytosol Night)

1653. apyrase
   ADP_c Night + H2O_c Night -> AMP_c Night + Orthophosphate_c Night  (cytosol Night)

1654. acetyl-CoA synthetase (acetate-CoA ligase), putative
   Propinol adenylate Night + CoA_c Night <-> AMP_c Night + Propanoyl-CoA Night  (cytosol Night)

1655. adenylosuccinate lyase, putative / adenylosuccinase, putative
   N6-(1,2-Dicarboxyethyl)-AMP Night <-> Fumarate Night + AMP_c Night  (cytosol Night)

1656. arginosuccinate synthase family
   ATP_c Night + L-Aspartate_c Night + L-Citrulline_c Night <-> AMP_c Night + N-(L-Arginino)succinate Night + Pyrophosphate_c Night  (cytosol Night)

1657. aminoacyl-tRNA synthetase family protein
   ATP_c Night + L-Alanine_c Night + tRNA(Ala)_c Night <-> AMP_c Night + L-Alanyl-tRNA_c Night + Pyrophosphate_c Night  (cytosol Night)

1658. arginyl-tRNA synthetase, putative / arginine--tRNA ligase, putative
   ATP_c Night + L-Arginine Night + tRNA(Arg)_c Night <-> AMP_c Night + L-Arginyl-tRNA(Arg)_c Night + Pyrophosphate_c Night  (cytosol Night)

1659. HPPK, 2-amino-4-hydroxy-6-hydroxymethyldihydropteridine diphosphokinase
   2-Amino-4-hydroxy-6-hydroxymethyl-7,8-dihydropteridine Night + ATP_c Night <-> 2-Amino-7,8-dihydro-4-hydroxy-6-(diphosphooxymethyl)pteridine Night + AMP_c Night  (cytosol Night)

1660. dihydropteroate synthase
   2-Amino-7,8-dihydro-4-hydroxy-6-(diphosphooxymethyl)pteridine Night + 4-Aminobenzoate Night <-> Dihydropteroate Night + Pyrophosphate_c Night  (cytosol Night)

1661. folylpolyglutamate synthase (fpgs2)
   Dihydropteroate Night + ATP_c Night + L-Glutamate_c Night -> ADP_c Night + Dihydrofolate Night + Orthophosphate_c Night  (cytosol Night)

1662. ATIPT6 (Arabidopsis thaliana isopentenyltransferase 6); adenylate dimethylallyltransferase  [SP:tr:Q9C6L1_ARATH]
   ADP_c Night + Dimethylallyl diphosphate Night -> Isopnetenyladenosine-5'-diphosphate Night + Pyrophosphate_c Night  (cytosol Night)

1663. CYP735A2 (cytochrome P450, family 735, subfamily A, polypeptide 2); oxygen binding  [SP:tr:Q9ZW95_ARATH]
   Isopnetenyladenosine-5'-diphosphate Night + Oxygen_c Night + Reduced flavoprotein Night -> trans-Zeatin riboside diphosphate Night + H2O_c Night + Oxidized flavoprotein Night  (cytosol Night)

1664. hydroxymethylbilane synthase (porphobilinogen deaminase, chloroplast) (pre-uroporphyrinogen synthase)
   H2O_c Night + 4 Porphobilinogen Night -> Hydroxymethylbilane Night + 4 NH3_c Night  (cytosol Night)

1665. 4.2.1.75
   Hydroxymethylbilane Night -> H2O_c Night + Uroporphyrinogen III Night  (cytosol Night)

1666. urease, putative / urea amidohydrolase, putative
   Urea Night + H2O_c Night -> CO2_c Night + 2 NH3_c Night  (cytosol Night)

1667. 3-isopropylmalate dehydrogenase, chloroplast, putative
   2-Oxobutanoate Night + CO2_c Night + H+_c Night + NADH Night <-> D-erythro-3-Methylmalate Night + NAD+ Night  (cytosol Night)

1668. glutamate dehydrogenase, putative
   H2O_c Night + L-Glutamate_c Night + NAD+ Night -> 2-Oxoglutarate_c Night + H+_c Night + NADH Night + NH3_c Night  (cytosol Night)

1669. alanine aminotransferase, putative
   2-Oxoglutarate_c Night + L-Alanine_c Night <-> L-Glutamate_c Night + Pyruvate_c Night  (cytosol Night)

1670. arginine biosynthesis protein ArgJ family
   Acetyl-CoA Night + L-Glutamate_c Night -> N-Acetyl-L-glutamate Night + CoA_c Night  (cytosol Night)

1671. acetyl-CoA C-acyltransferase, putative / 3-ketoacyl-CoA thiolase, putative
   2 Acetyl-CoA Night <-> Acetoacetyl-CoA Night + CoA_c Night  (cytosol Night)

1672. 3-hydroxybutyryl-CoA dehydrogenase, putative
   (S)-3-Hydroxybutanoyl-CoA Night + NADP+ Night <-> Acetoacetyl-CoA Night + H+_c Night + NADPH Night  (cytosol Night)

1673. hydroxymethylglutaryl-CoA synthase / HMG-CoA synthase / 3-hydroxy-3-methylglutaryl coenzyme A synthase
   CoA_c Night + (S)-3-Hydroxy-3-methylglutaryl-CoA Night <-> Acetoacetyl-CoA Night + Acetyl-CoA Night + H2O_c Night  (cytosol Night)

1674. acetyl-CoA carboxylase 1 (ACC1)
   ATP_c Night + Acetyl-CoA Night + HCO3- Night -> ADP_c Night + Malonyl-CoA Night + Orthophosphate_c Night  (cytosol Night)

1675. R00126_c_Night
   ADP_c Night + ATP_c Night -> Orthophosphate_c Night + P1,P4-Bis(5'-adenosyl) tetraphosphate Night  (cytosol Night)

1676. adenylosuccinate synthetase (ADSS)
   GTP_c Night + IMP Night + L-Aspartate_c Night <-> GDP Night + N6-(1,2-Dicarboxyethyl)-AMP Night + Orthophosphate_c Night  (cytosol Night)

1677. inositol-1(or 4)-monophosphatase, putative / inositol monophosphatase, putative / IMPase, putative
   H2O_c Night + Inositol 1-phosphate Night <-> myo-Inositol Night + Orthophosphate_c Night  (cytosol Night)

1678. glycosyl hydrolase family 35 protein
   Lactose Night + Orthophosphate_c Night -> Lactose 6-phosphate Night + H2O_c Night  (cytosol Night)